SGB_006 (petemeng/metagenomics-best-practices): pyrimidine deoxyribonucleotides de novo biosynthesis II
Organism: an organism or community that the file does not name
40 reactions and 11 genes.

1. NAD+ phosphohydrolase (rxn00076_c0), EC 3.6.1.23, 3.6.1.9
   H2O + NAD -> 2 H+ + AMP + Nicotinamide ribonucleotide  (cytosol)
   Genes: SGB_006__k141_2051_2 or SGB_006__k141_29852_4 or SGB_006__k141_7926_10

2. ATP:2'-deoxy-5-hydroxymethylcytidine-5'-diphosphate phosphotransferase (rxn00107_c0), EC 2.7.4.6
   ATP + 2'-Deoxy-5-hydroxymethylcytidine-5'-diphosphate <-> ADP + 2'-Deoxy-5-hydroxymethylcytidine-5'-triphosphate  (cytosol)
   Genes: SGB_006__k141_16279_6 or SGB_006__k141_38173_3

3. ATP:5-hydroxymethyldeoxycytidylate phosphotransferase (rxn00108_c0), EC 2.7.4.12, 2.7.4.13, 2.7.4.9
   ADP + 2'-Deoxy-5-hydroxymethylcytidine-5'-diphosphate <-> H+ + ATP + 5-Hydroxymethyldeoxycytidylate  (cytosol)
   Genes: SGB_006__k141_11894_4 or SGB_006__k141_45418_9

4. ATP:UDP phosphotransferase (rxn00117_c0), EC 2.7.4.6
   ATP + UDP <-> ADP + UTP  (cytosol)
   Genes: SGB_006__k141_16279_6 or SGB_006__k141_38173_3

5. Uridine triphosphate pyrophosphohydrolase (rxn00463_c0), EC 3.6.1.23, 3.6.1.9
   H2O + UTP -> PPi + 2 H+ + UMP  (cytosol)
   Genes: SGB_006__k141_2051_2 or SGB_006__k141_7926_10

6. Anaerobic Uridine desoxribonucleotide-triphosphate reductase (rxn90016_c0), EC 1.1.98.6
   H+ + UTP + Formate -> H2O + CO2 + dUTP  (cytosol)
   Genes: SGB_006__k141_33444_7

7. dUTP nucleotidohydrolase (rxn01519_c0), EC 3.6.1.23, 3.6.1.9
   H2O + dUTP -> PPi + 2 H+ + dUMP  (cytosol)
   Genes: SGB_006__k141_2051_2 or SGB_006__k141_7926_10

8. ATP:dUMP phosphotransferase (rxn01517_c0), EC 2.7.4.12, 2.7.4.13, 2.7.4.9
   H+ + ATP + dUMP <-> ADP + dUDP  (cytosol)
   Genes: SGB_006__k141_11894_4

9. ATP:dUDP phosphotransferase (rxn01678_c0), EC 2.7.4.6
   ATP + dUDP <-> ADP + dUTP  (cytosol)
   Genes: SGB_006__k141_16279_6 or SGB_006__k141_38173_3

10. 5,10-Methylenetetrahydrofolate:dUMP C-methyltransferase (rxn01520_c0), EC 2.1.1.45
   5-10-Methylenetetrahydrofolate + dUMP -> Dihydrofolate + dTMP  (cytosol)
   Genes: SGB_006__k141_57223_4

11. ATP:dTMP phosphotransferase (rxn01513_c0), EC 2.7.4.12, 2.7.4.13, 2.7.4.9
   H+ + ATP + dTMP <-> ADP + dTDP  (cytosol)
   Genes: SGB_006__k141_11894_4 or SGB_006__k141_45418_9

12. ATP:dTDP phosphotransferase (rxn01512_c0), EC 2.7.4.6
   ATP + dTDP <-> ADP + TTP  (cytosol)
   Genes: SGB_006__k141_16279_6 or SGB_006__k141_38173_3

13. TMDSf (rxn11007_c0), EC 2.1.1.45
   5-10-Methylenetetrahydrofolate + dUMP + FMNH2 <-> H+ + FMN + Tetrahydrofolate + dTMP  (cytosol)
   Genes: SGB_006__k141_57223_4

14. FAD nucleotidohydrolase (rxn00121_c0), EC 3.6.1.23, 3.6.1.9
   H2O + FAD -> 2 H+ + AMP + FMN  (cytosol)
   Genes: SGB_006__k141_2051_2 or SGB_006__k141_7926_10

15. UDP-glucose glucophosphohydrolase (rxn00212_c0), EC 3.6.1.23, 3.6.1.9
   H2O + UDP-glucose -> 2 H+ + UMP + Glucose-1-phosphate  (cytosol)
   Genes: SGB_006__k141_2051_2 or SGB_006__k141_7926_10

16. ATP:GDP phosphotransferase (rxn00237_c0), EC 2.7.4.6
   ATP + GDP <-> ADP + GTP  (cytosol)
   Genes: SGB_006__k141_16279_6 or SGB_006__k141_38173_3

17. ATP:nucleoside-diphosphate phosphotransferase (rxn00238_c0), EC 2.7.4.6
   ATP + NDP <-> ADP + NTP  (cytosol)
   Genes: SGB_006__k141_16279_6 or SGB_006__k141_38173_3

18. GTP diphosphohydrolase (diphosphate-forming) (rxn00301_c0), EC 3.6.1.23, 3.6.1.9
   H2O + GTP -> PPi + 2 H+ + GMP  (cytosol)
   Genes: SGB_006__k141_2051_2 or SGB_006__k141_7926_10

19. 3'-phosphoadenylyl-sulfate sulfohydrolase (rxn00359_c0), EC 3.6.1.23, 3.6.1.9
   H2O + 3-phosphoadenylylsulfate -> 2 H+ + Adenosine 3-5-bisphosphate + Sulfate  (cytosol)
   Genes: SGB_006__k141_2051_2 or SGB_006__k141_7926_10

20. ATP:CDP phosphotransferase (rxn00409_c0), EC 2.7.4.6
   ATP + CDP <-> ADP + CTP  (cytosol)
   Genes: SGB_006__k141_16279_6 or SGB_006__k141_38173_3

21. CTP aminohydrolase (rxn00407_c0), EC 3.5.4.13
   H2O + H+ + CTP -> NH3 + UTP  (cytosol)
   Genes: SGB_006__k141_11894_7

22. Anaerobic Cytosine desoxribonucleotide-triphosphate reductase (rxn90014_c0), EC 1.1.98.6
   H+ + Formate + CTP -> H2O + CO2 + dCTP  (cytosol)
   Genes: SGB_006__k141_33444_7

23. dCTP aminohydrolase (rxn01672_c0), EC 3.5.4.13
   H2O + H+ + dCTP -> NH3 + dUTP  (cytosol)
   Genes: SGB_006__k141_11894_7

24. ATP:dCDP phosphotransferase (rxn01673_c0), EC 2.7.4.6
   ATP + dCDP <-> ADP + dCTP  (cytosol)
   Genes: SGB_006__k141_16279_6 or SGB_006__k141_38173_3

25. ATP:IDP phosphotransferase (rxn00515_c0), EC 2.7.4.6
   ATP + IDP <-> ADP + ITP  (cytosol)
   Genes: SGB_006__k141_16279_6 or SGB_006__k141_38173_3

26. Inosine 5'-triphosphate pyrophosphohydrolase (rxn00514_c0), EC 3.6.1.23, 3.6.1.9
   H2O + ITP -> PPi + 2 H+ + IMP  (cytosol)
   Genes: SGB_006__k141_2051_2 or SGB_006__k141_7926_10

27. ATP:dADP phosphotransferase (rxn00839_c0), EC 2.7.4.6
   ATP + dADP <-> ADP + dATP  (cytosol)
   Genes: SGB_006__k141_16279_6 or SGB_006__k141_38173_3

28. XTP pyrophosphohydrolase (rxn01962_c0), EC 3.6.1.23, 3.6.1.9
   H2O + XTP -> PPi + 2 H+ + XMP  (cytosol)
   Genes: SGB_006__k141_2051_2 or SGB_006__k141_7926_10

29. Deamino-NAD+ nucleotidohydrolase (rxn02154_c0), EC 3.6.1.23, 3.6.1.9
   H2O + Deamido-NAD -> 2 H+ + AMP + Nicotinate ribonucleotide  (cytosol)
   Genes: SGB_006__k141_2051_2 or SGB_006__k141_29852_4 or SGB_006__k141_7926_10

30. Dephospho-CoA nucleotidohydrolase (rxn02176_c0), EC 3.6.1.23, 3.6.1.9
   H2O + Dephospho-CoA -> 2 H+ + AMP + Phosphopantetheine  (cytosol)
   Genes: SGB_006__k141_2051_2 or SGB_006__k141_7926_10

31. ATP:dIDP phosphotransferase (rxn02517_c0), EC 2.7.4.6
   ATP + dIDP <-> ADP + dITP  (cytosol)
   Genes: SGB_006__k141_16279_6 or SGB_006__k141_38173_3

32. 2'-Deoxyinosine-5'-triphosphate pyrophosphohydrolase (rxn02518_c0), EC 3.6.1.23, 3.6.1.9
   H2O + dITP -> PPi + 2 H+ + dIMP  (cytosol)
   Genes: SGB_006__k141_2051_2 or SGB_006__k141_7926_10

33. Dinucleotide nucleotidohydrolase (rxn05763_c0), EC 3.6.1.23, 3.6.1.9
   H2O + Dinucleotide -> 2 Mononucleotide  (cytosol)
   Genes: SGB_006__k141_2051_2 or SGB_006__k141_7926_10

34. ATP:deoxynucleoside-phosphate phosphotransferase (rxn06630_c0), EC 2.7.4.25, 2.7.4.14, 2.7.4.13
   ATP + Deoxynucleoside phosphate <-> ADP + Deoxynucleoside diphosphate  (cytosol)
   Genes: SGB_006__k141_11894_4 or SGB_006__k141_20900_14 or SGB_006__k141_45418_9

35. inosine triphosphate pyrophosphatase (rxn11771_c0), EC 3.6.1.23, 3.6.1.9
   H2O + 6-Thioinosine-5'-triphosphate -> PPi + H+ + 6-Thioinosine 5'-monophosphate  (cytosol)
   Genes: SGB_006__k141_2051_2 or SGB_006__k141_7926_10

36. Anaerobic Adenosine desoxribonucleotide-triphosphate reductase (rxn90013_c0), EC 1.1.98.6
   H+ + ATP + Formate -> H2O + CO2 + dATP  (cytosol)
   Genes: SGB_006__k141_33444_7

37. Anaerobic Guanine desoxribonucleotide-triphosphate reductase (rxn90015_c0), EC 1.1.98.6
   H+ + Formate + GTP -> H2O + CO2 + dGTP  (cytosol)
   Genes: SGB_006__k141_33444_7

38. 2'-Deoxyguanosine 5'-triphosphate diphosphohydrolase (rxn01351_c0), EC 3.6.1.23, 3.6.1.9
   H2O + dGTP -> PPi + 2 H+ + dGMP  (cytosol)
   Genes: SGB_006__k141_2051_2 or SGB_006__k141_7926_10

39. ATP:(d)GMP phosphotransferase (rxn01509_c0), EC 2.7.4.8
   H+ + ATP + dGMP <-> ADP + dGDP  (cytosol)
   Genes: SGB_006__k141_11894_4 or SGB_006__k141_45418_9

40. ATP:dGDP phosphotransferase (rxn01353_c0), EC 2.7.4.6
   ATP + dGDP <-> ADP + dGTP  (cytosol)
   Genes: SGB_006__k141_16279_6 or SGB_006__k141_38173_3

Genes: SGB_006__k141_2051_2, SGB_006__k141_29852_4, SGB_006__k141_7926_10, SGB_006__k141_16279_6, SGB_006__k141_38173_3, SGB_006__k141_11894_4, SGB_006__k141_45418_9, SGB_006__k141_11894_7, SGB_006__k141_57223_4, SGB_006__k141_20900_14, SGB_006__k141_33444_7